One subsystem of 1033733.3 (emmamglass/ProbioticsAndWomensHealth), a genome-scale metabolic model of Anaerococcus senegalensis JC48: 5 reactions and 4 genes.
The model file names no subsystems; reactions are grouped by the subsystem or pathway that their identifiers have in BiGG, VMH, KEGG or MetaCyc, so a group may be only a fragment of its pathway.
Identifiers like fpd:CTM68_07980 are KEGG genes, often of other species, which seem to stand in for this genome's matching genes.

- L-Tryptophan + H2O <-> indol + NH3 + Pyruvate in the cytosol. L-Tryptophan Indole-Lyase (Deaminating; Pyruvate-Forming) (EC 4.1.99.1), encoded by fpd:CTM68_07980.
- 5-Hydroxyindoleacetaldehyde + H2O + NAD <-> 5-Hydroxyindoleacetate + NADH + 2 H+ in the cytosol. 5-Hydroxyindoleacetaldehyde:NAD+ oxidoreductase (EC 1.2.1.3), encoded by apr:Apre_0503.
- Indoleacetaldehyde + H2O + NAD <-> Indoleacetate + NADH + 2 H+ in the cytosol. Indole-3-acetaldehyde:NAD+ oxidoreductase (EC 1.2.1.3), encoded by apr:Apre_0503.
- Indole-3-acetamide + H2O -> NH3 + Indoleacetate in the cytosol. Indole Acetamide Hydrolase (EC 3.5.1.4), encoded by lagg:B0E33_10030.
- 2 3-Hydroxyanthranilate + 4 O2 -> 2 O2- + Cinnavalininate + 2 H2O2 + 2 H+ in the cytosol. Hydorogen-peroxide:hydrogen-peroxide oxidoreductase (EC 1.11.1.21, 1.11.1.6), encoded by vir:X953_18095.

Subsystem: Tryptophan metabolism